# Cardiolipin Biosynthesis CL(i-13:0/i-19:0/a-25:0/i-17:0) (SMP0059280, PW060219)

Organism: Homo sapiens
Category: Disease

## Summary
Cardiolipin (CL) is an important component of the inner mitochondrial membrane where it constitutes about 20% of the total lipid composition. It is essential for the optimal function of numerous enzymes that are involved in mitochondrial energy metabolism. (Wikipedia) Cardiolipin biosynthesis occurs mainly in the mitochondria, but there also exists an alternative synthesis route for CDP-diacylglycerol that takes place in the endoplasmic reticulum. This second route may supplement this pathway. All membrane-localized enzymes are coloured dark green in the image. First, dihydroxyacetone phosphate (or glycerone phosphate) from glycolysis is used by the cytosolic enzyme glycerol-3-phosphate dehydrogenase [NAD(+)] to synthesize sn-glycerol 3-phosphate. Second, the mitochondrial outer membrane enzyme glycerol-3-phosphate acyltransferase esterifies an acyl-group to the sn-1 position of sn-glycerol 3-phosphate to form 1-acyl-sn-glycerol 3-phosphate (lysophosphatidic acid or LPA). Third, the enzyme 1-acyl-sn-glycerol-3-phosphate acyltransferase converts LPA into phosphatidic acid (PA or 1,2-diacyl-sn-glycerol 3-phosphate) by esterifying an acyl-group to the sn-2 position of the glycerol backbone. PA is then transferred to the inner mitochondrial membrane to continue cardiolipin synthesis. Fourth, magnesium-dependent phosphatidate cytidylyltransferase catalyzes the conversion of PA into CDP-diacylglycerol. Fifth, CDP-diacylglycerol--glycerol-3-phosphate 3-phosphatidyltransferase synthesizes phosphatidylglycerophosphate (PGP). Sixth, phosphatidylglycerophosphatase and protein-tyrosine phosphatase dephosphorylates PGP to form phosphatidylglycerol (PG). Last, cardiolipin synthase catalyzes the synthesis of cardiolipin by transferring a phosphatidyl group from a second CDP-diacylglycerol to PG. It requires a divalent metal cation cofactor. Newly synthesized cardiolipins undergo remodeling, a process carried out by the enzyme tafazzin. A mutated tafazzin gene disrupts this post-synthetic remodeling and causes Barth syndrome (BTHS), an X-linked human disease (PMID: 16973164). BTHS patients seem to lack acyl specificity and consequently, many potential cardiolipin species can exist (PMID: 16226238).

## Proteins
Phosphatidate cytidylyltransferase 2 (CDS2, O95674); Cardiolipin synthase (CRLS1, Q9UJA2); CDP-diacylglycerol--glycerol-3-phosphate 3-phosphatidyltransferase, mitochondrial (PGS1, Q32NB8); Glycerol-3-phosphate acyltransferase 1, mitochondrial (GPAM, Q9HCL2); Glycerol-3-phosphate dehydrogenase [NAD(+)], cytoplasmic (GPD1, P21695); Phosphatidylglycerophosphatase and protein-tyrosine phosphatase 1 (PTPMT1, Q8WUK0); 1-acyl-sn-glycerol-3-phosphate acyltransferase epsilon (AGPAT5, Q9NUQ2)

## Metabolites
CDP-DG(a-25:0/i-17:0); CDP-DG(i-13:0/i-19:0); CL(i-13:0/i-19:0/a-25:0/i-17:0); Coenzyme A; Cytidine monophosphate; Cytidine triphosphate; Dihydroxyacetone phosphate; Glycerol 3-phosphate; Hydrogen Ion; Isononadecanoyl-CoA; Isotridecanoyl-CoA; LPA(i-13:0/0:0); NAD; NADH; PA(i-13:0/i-19:0); PG(i-13:0/i-19:0); PGP(i-13:0/i-19:0); Phosphate; Pyrophosphate; Water

## Steps
1. NADH + Dihydroxyacetone phosphate + Hydrogen Ion => NAD + Glycerol 3-phosphate; catalysed by Glycerol-3-phosphate dehydrogenase [NAD(+)], cytoplasmic (GPD1)
2. Isotridecanoyl-CoA + Glycerol 3-phosphate => Coenzyme A + LPA(i-13:0/0:0); catalysed by Glycerol-3-phosphate acyltransferase 1, mitochondrial (GPAM)
3. LPA(i-13:0/0:0) + Isononadecanoyl-CoA => Coenzyme A + PA(i-13:0/i-19:0); catalysed by 1-acyl-sn-glycerol-3-phosphate acyltransferase epsilon (AGPAT5)
4. Cytidine triphosphate + PA(i-13:0/i-19:0) => CDP-DG(i-13:0/i-19:0) + Pyrophosphate; catalysed by Phosphatidate cytidylyltransferase 2 (CDS2); EC 2.7.7.41
5. CDP-DG(i-13:0/i-19:0) + Glycerol 3-phosphate => PGP(i-13:0/i-19:0) + Cytidine monophosphate; catalysed by CDP-diacylglycerol--glycerol-3-phosphate 3-phosphatidyltransferase, mitochondrial (PGS1); EC 2.7.8.5
6. PGP(i-13:0/i-19:0) + Water => PG(i-13:0/i-19:0) + Phosphate; catalysed by Phosphatidylglycerophosphatase and protein-tyrosine phosphatase 1 (PTPMT1)
7. PG(i-13:0/i-19:0) + CDP-DG(a-25:0/i-17:0) => Cytidine monophosphate + CL(i-13:0/i-19:0/a-25:0/i-17:0); catalysed by Cardiolipin synthase (CRLS1)

## Linked pathways
Glycolysis via Dihydroxyacetone phosphate

## References
PMID 16678169, PMID 21173190, PMID 22409430, PMID 18238778, PMID 16460752, PMID 24549054, PMID 7772607, PMID 14702039, PMID 17974005